toxoflavin biosynthesis in Limosilactobacillus reuteri
Subsystem of I49 (AGStecher/OMM12-Resource), a genome-scale metabolic model of Limosilactobacillus reuteri. It holds 4 reactions and 2 genes.

1. GTP 7,8-8,9-dihydrolase (diphosphate-forming), EC 3.5.4.25
   3 H2O + GTP => PPi + 3 H+ + Formate + 2,5-Diamino-6-(5'-phosphoribosylamino)-4-pyrimidineone  (cytosol)
   Genes: QQR14811_1

2. 2,5-Diamino-6-hydroxy-4-(5-phosphoribosylamino)-pyrimidine 2-aminohydrolase, EC 3.5.4.26
   H2O + H+ + 2,5-Diamino-6-(5'-phosphoribosylamino)-4-pyrimidineone => NH3 + 5-Amino-6--5-phosphoribosylaminouracil  (cytosol)
   Genes: QQR14813_1

3. 5-amino-6-(5-phosphoribitylamino)uracil:NADP+ 1'-oxidoreductase, EC 1.1.1.193
   NADP + 5-Amino-6--5-phosphoribitylaminouracil <=> H+ + NADPH + 5-Amino-6--5-phosphoribosylaminouracil  (cytosol)
   Genes: QQR14813_1

4. 2,5-diamino-6-ribitylamino-4(3H)-pyrimidinone 5'-phosphate deaminase, EC 3.5.4.26
   H2O + H+ + 2,5-diamino-6-ribitylamino-4(3H)-pyrimidinone 5'-phosphate => NH3 + 5-Amino-6--5-phosphoribitylaminouracil  (cytosol)
   Genes: QQR14813_1

Genes: QQR14811_1, QQR14813_1